2702.176 (emmamglass/bacterialvaginosis_interactions): Aminobenzoate degradation
Organism: Gardnerella vaginalis
4 reactions and 4 genes.
The model file names no subsystems; reactions are grouped by the subsystem or pathway that their identifiers have in BiGG, VMH, KEGG or MetaCyc, so a group may be only a fragment of its pathway.
Identifiers like phr:C6569_00880 are KEGG genes, often of other species, which seem to stand in for this genome's matching genes.

- NAD + Vanillin + H2O <=> NADH + Vanillate + 2 H+ in the cytosol. vanillin:NAD oxidoreductase (EC 1.2.1.67), encoded by phr:C6569_00880.
- Benzamide + H2O => Benzoate + NH3 in the cytosol. Acylamide aminohydrolase (EC 3.5.1.4), encoded by vei:Veis_0353 or lagg:B0E33_10030.
- Nitrobenzol + NADPH + H+ <=> Nitrosobenzene + H2O + NADP in the cytosol. nitrosobenzene:NADP+ oxidoreductase (EC 1.7.1.-), encoded by ag:AAK26512.
- NADPH + H+ + Nitrosobenzene <=> N-Hydroxyarylamine + NADP in the cytosol. hydroxylaminobenzene:NADP+ oxidoreductase (EC 1.7.1.-), encoded by ag:AAK26512.